dTDP-N-acetylthomosamine biosynthesis in an organism or community that the file does not name
Subsystem of PC (cumbof/muODE), a genome-scale metabolic model of an organism or community that the file does not name. It holds 3 reactions and 4 genes.

reaction | equation | compartment | EC | gene rule | PMID
rxn01675_c0: dTTP:alpha-D-glucose-1-phosphate thymidylyltransferase | Glucose-1-phosphate + TTP <-> PPi + dTDPglucose | cytosol | 2.7.7.24 | CP102288_1_417 | -
rxn01997_c0: dTDPglucose 4,6-hydro-lyase | dTDPglucose -> H2O + dTDP-4-oxo-6-deoxy-D-glucose | cytosol | 4.2.1.46 | CP102288_1_1489 | -
rxn11409_c0: dTDP-4-amino-4,6-dideoxy-D-glucose acetyltransferase | Acetyl-CoA + dTDP-4-amino-4,6-dideoxy-D-galactose -> H+ + CoA + dTDP-4-acetamido-4,6-dideoxy-D-galactose | cytosol | 4.6.1.12 | CP102288_1_1384 or CP102288_1_2173 | -

Genes: CP102288_1_417, CP102288_1_1489, CP102288_1_1384, CP102288_1_2173